Starch and sucrose metabolism in Amylolactobacillus amylophilus DSM 20533 = JCM 1125
Subsystem of Lactobacillus amylophilus DSM 20533 = JCM 1125 (Tjmoutinho/Lactobacillus), a genome-scale metabolic model of Amylolactobacillus amylophilus DSM 20533 = JCM 1125. It holds 5 reactions and 5 genes.
The model file names no subsystems; reactions are grouped by the subsystem or pathway that their identifiers have in BiGG, VMH, KEGG or MetaCyc, so a group may be only a fragment of its pathway.

1. maltose glucohydrolase, EC 3.2.1.20
   H2O + Maltose => 2 D-Glucose  (cytosol)
   Genes: 1423721_._4_._peg_._1582 or 1423721_._4_._peg_._234

2. alpha,alpha-Trehalose:orthophosphate beta-D-glucosyltransferase, EC 2.4.1.64
   Phosphate + TRHL <=> D-Glucose + beta-D-Glucose 1-phosphate  (cytosol)
   Genes: 1423721_._4_._peg_._1581

3. Maltose:phosphate 1-beta-D-glucosyltransferase, EC 2.4.1.8
   Phosphate + Maltose <=> D-Glucose + beta-D-Glucose 1-phosphate  (cytosol)
   Genes: 1423721_._4_._peg_._1581

4. beta-D-Glucose 1-phosphate 1,6-phosphomutase, EC 5.4.2.6
   beta-D-Glucose 1-phosphate <=> beta-D-Glucose 6-phosphate  (cytosol)
   Genes: 1423721_._4_._peg_._1579 or 1423721_._4_._peg_._1579

5. 3-phospho-D-glyceroyl-phosphate:alpha-D-glucose-1-phosphate 6-phosphotransferase, EC 2.7.1.106
   H+ + Glucose-1-phosphate + 1,3-Bisphospho-D-glycerate <=> 3-Phosphoglycerate + alpha-D-glucose-1,6-biphosphate  (cytosol)
   Genes: 1423721_._4_._peg_._587